Propanoate metabolism in Spiroplasma chrysopicola DF-1
Subsystem of KBase model GCF_000400935.1, a genome-scale metabolic model of Spiroplasma chrysopicola DF-1. It holds 4 reactions and 4 genes.
The model file names no subsystems; reactions are grouped by the subsystem or pathway that their identifiers have in BiGG, VMH, KEGG or MetaCyc, so a group may be only a fragment of its pathway.

reaction | equation | compartment | EC | gene rule | PMID
propanoyl-CoA:formate C-propanoyltransferase | CoA + 2-Oxobutyrate ⇌ Formate + Propionyl-CoA | cytosol | 2.3.1.-, 2.3.1.54 | SCHRY_RS03390 and SCHRY_RS03405 | -
propanoyl-CoA:phosphate propanoyltransferase | Phosphate + Propionyl-CoA ⇌ CoA + Propionyl phosphate | cytosol | 2.3.1.-, 2.3.1.222, 2.3.1.8 | SCHRY_RS03810 | -
ATP:propanoate phosphotransferase | ATP + Propionate ⇌ ADP + Propionyl phosphate | cytosol | 2.7.2.1, 2.7.2.15 | SCHRY_RS03805 | -
1-aminocyclopropane-1-carboxylate aminohydrolase (isomerizing) | NH3 + 2-Oxobutyrate → H2O + 1-Aminocyclopropane-1-carboxylate | cytosol | 3.5.99.7, 4.1.99.4- | - | -

Genes: SCHRY_RS03390, SCHRY_RS03405, SCHRY_RS03810, SCHRY_RS03805